NT5045 (franciscozorrilla/melanie_screen_GEMs): Cofactor and Prosthetic Group Biosynthesis
Organism: an organism or community that the file does not name
103 reactions and 61 genes.
The model file names no subsystems; reactions are grouped by the subsystem or pathway that their identifiers have in BiGG, VMH, KEGG or MetaCyc, so a group may be only a fragment of its pathway.

- Chorismate + L-Glutamine → 4-amino-4-deoxychorismate + L-Glutamate in the cytosol. 4-amino-4-deoxychorismate synthase (EC 2.6.1.85), encoded by NZ_NNSR01000016_1_16.
- 4-amino-4-deoxychorismate → 4-Aminobenzoate + H+ + Pyruvate in the cytosol. 4-aminobenzoate synthase (EC 4.1.3.38), encoded by NZ_NNSR01000040_1_9.
- Glyceraldehyde 3-phosphate + H+ + Pyruvate → CO2 + 1-deoxy-D-xylulose 5-phosphate in the cytosol. 1-deoxy-D-xylulose 5-phosphate synthase (EC 2.2.1.7), encoded by NZ_NNSR01000072_1_58.
- 1-deoxy-D-xylulose 5-phosphate + H+ + Nicotinamide adenine dinucleotide phosphate - reduced → 2-C-methyl-D-erythritol 4-phosphate + Nicotinamide adenine dinucleotide phosphate in the cytosol. 1-deoxy-D-xylulose reductoisomerase (EC 1.1.1.267), encoded by NZ_NNSR01000026_1_42.
- 2-C-methyl-D-erythritol 4-phosphate + CTP + H+ → 4-(cytidine 5'-diphospho)-2-C-methyl-D-erythritol + Diphosphate in the cytosol. 2-C-methyl-D-erythritol 4-phosphate cytidylyltransferase (EC 2.7.7.60), encoded by NZ_NNSR01000025_1_11 or NZ_NNSR01000063_1_66.
- 4-(cytidine 5'-diphospho)-2-C-methyl-D-erythritol + ATP → 2-phospho-4-(cytidine 5'-diphospho)-2-C-methyl-D-erythritol + ADP + H+ in the cytosol. 4-(cytidine 5'-diphospho)-2-C-methyl-D-erythritol kinase (EC 2.7.1.148), encoded by NZ_NNSR01000063_1_13.
- 2-phospho-4-(cytidine 5'-diphospho)-2-C-methyl-D-erythritol → 2-C-methyl-D-erythritol 2,4-cyclodiphosphate + CMP in the cytosol. 2-C-methyl-D-erythritol 2,4-cyclodiphosphate synthase (EC 4.6.1.12), encoded by NZ_NNSR01000025_1_12.
- 2-C-methyl-D-erythritol 2,4-cyclodiphosphate + Nicotinamide adenine dinucleotide - reduced → 1-hydroxy-2-methyl-2-(E)-butenyl 4-diphosphate + H2O + Nicotinamide adenine dinucleotide in the cytosol. 2C-methyl-D-erythritol 2,4 cyclodiphosphate dehydratase, encoded by NZ_NNSR01000026_1_44.
- H+ + 1-hydroxy-2-methyl-2-(E)-butenyl 4-diphosphate + Nicotinamide adenine dinucleotide - reduced → Dimethylallyl diphosphate + H2O + Nicotinamide adenine dinucleotide in the cytosol. 1-hydroxy-2-methyl-2-(E)-butenyl 4-diphosphate reductase (dmpp) (EC 1.17.1.2), encoded by NZ_NNSR01000063_1_46.
- Dimethylallyl diphosphate + Isopentenyl diphosphate → Geranyl diphosphate + Diphosphate in the cytosol. Dimethylallyltranstransferase (EC 2.5.1.1), encoded by NZ_NNSR01000072_1_57.
- Geranyl diphosphate + Isopentenyl diphosphate → Farnesyl diphosphate + Diphosphate in the cytosol. Geranyltranstransferase (EC 2.5.1.10), encoded by NZ_NNSR01000072_1_57.
- Farnesyl diphosphate + 5 Isopentenyl diphosphate → All-trans-Octaprenyl diphosphate + 5 Diphosphate in the cytosol. Octaprenyl pyrophosphate synthase (EC 2.5.1.90), no gene assigned.
- 1,4-Dihydroxy-2-naphthoate + H+ + All-trans-Octaprenyl diphosphate → 2-Demethylmenaquinol 8 + CO2 + Diphosphate in the cytosol. 1,4-dihydroxy-2-naphthoate octaprenyltransferase (EC 2.5.1.74), no gene assigned.
- 2-Demethylmenaquinol 8 + S-Adenosyl-L-methionine → S-Adenosyl-L-homocysteine + H+ + Menaquinol 8 in the cytosol. S-adenosylmethione:2-demthylmenaquinole methyltransferase (menaquinone 8) (EC 2.1.1.163), encoded by NZ_NNSR01000046_1_17.
- Farnesyl diphosphate + 8 Isopentenyl diphosphate → 8 Diphosphate + Undecaprenyl diphosphate in the cytosol. Undecaprenyl diphosphate synthase (EC 2.5.1, 2.5.1.31, 2.5.1.), encoded by NZ_NNSR01000026_1_40.
- H+ + 1-hydroxy-2-methyl-2-(E)-butenyl 4-diphosphate + Nicotinamide adenine dinucleotide - reduced → H2O + Isopentenyl diphosphate + Nicotinamide adenine dinucleotide in the cytosol. 1-hydroxy-2-methyl-2-(E)-butenyl 4-diphosphate reductase (ipdp) (EC 1.17.1.2), encoded by NZ_NNSR01000063_1_46.
- 2-C-methyl-D-erythritol 2,4-cyclodiphosphate + 2 Flavodoxin reduced + H+ → 2 Flavodoxin semi oxidized + 1-hydroxy-2-methyl-2-(E)-butenyl 4-diphosphate + H2O in the cytosol. 2C-methyl-D-erythritol 2,4 cyclodiphosphate dehydratase, encoded by NZ_NNSR01000056_1_2.
- ATP + L-Cysteine + 1-deoxy-D-xylulose 5-phosphate + L-Tyrosine → 4-Methyl-5-(2-phosphoethyl)-thiazole + L-Alanine + AMP + CO2 + H+ + H2O + Diphosphate + 4-Hydroxy-benzyl alcohol in the cytosol. Thiazole phosphate synthesis, encoded by NZ_NNSR01000016_1_65 or NZ_NNSR01000040_1_11 or NZ_NNSR01000046_1_59 or (NZ_NNSR01000032_1_20 and NZ_NNSR01000069_1_88) or (NZ_NNSR01000046_1_59 and NZ_NNSR01000069_1_88).
- 2-Methyl-4-amino-5-hydroxymethylpyrimidine diphosphate + 4-Methyl-5-(2-phosphoethyl)-thiazole + H+ → Diphosphate + Thiamin monophosphate in the cytosol. Thiamine-phosphate diphosphorylase (EC 2.5.1.3), encoded by NZ_NNSR01000038_1_35.
- ATP + Thiamin monophosphate → ADP + Thiamine diphosphate in the cytosol. Thiamine-phosphate kinase (EC 2.7.4.16), no gene assigned.
- 2 H2O + Thiamine diphosphate → H+ + 2 Phosphate + Thiamin in the cytosol. Acidphosphatase (EC 3.1.3.2), no gene assigned.
- ATP + Thiamin → ADP + H+ + Thiamin monophosphate in the cytosol. Thiamine kinase (EC 2.7.1.89), encoded by NZ_NNSR01000040_1_14.
- L-Alanine + Pyridoxal 5'-phosphate → Pyridoxamine 5'-phosphate + Pyruvate in the cytosol. Alanine transaminase, encoded by NZ_NNSR01000073_1_74.
- H2O + Pyridoxamine 5'-phosphate → Phosphate + Pyridoxamine in the cytosol. Hypothetical enyme (EC 3.1.3.74), no gene assigned.
- ATP + Pyridoxamine → ADP + H+ + Pyridoxamine 5'-phosphate in the cytosol. Pyridoxamine kinase (EC 2.7.1.35), encoded by NZ_NNSR01000070_1_15.
- ATP + Dehydroglycine + 1-deoxy-D-xylulose 5-phosphate + H+ + IscS with bound sulfur + Nicotinamide adenine dinucleotide phosphate - reduced → 4-Methyl-5-(2-phosphoethyl)-thiazole + AMP + CO2 + 2 H2O + IscS sulfur acceptor protein + Nicotinamide adenine dinucleotide phosphate + Diphosphate in the cytosol. Thiazole phosphate synthesis, encoded by NZ_NNSR01000046_1_59 or (NZ_NNSR01000046_1_59 and NZ_NNSR01000069_1_75) or (NZ_NNSR01000046_1_59 and NZ_NNSR01000069_1_76) or (NZ_NNSR01000046_1_59 and NZ_NNSR01000069_1_88) or (NZ_NNSR01000046_1_59 and NZ_NNSR01000069_1_75 and NZ_NNSR01000069_1_76).
- L-Cysteine + IscS sulfur acceptor protein → L-Alanine + IscS with bound sulfur in the cytosol. ISC Cysteine desulfuration, encoded by NZ_NNSR01000046_1_59.
- [2Fe-1S] desulfurated iron-sulfur cluster + IscS with bound sulfur + IscU scaffold protein → 4 H+ + IscS sulfur acceptor protein + IscU with bound [2Fe-2S] cluster in the cytosol. ISC [2Fe-2S] regeneration, encoded by NZ_NNSR01000046_1_59 and NZ_NNSR01000046_1_60.
- Flavin adenine dinucleotide reduced + 2 Fe2+ + 2 IscS with bound sulfur + IscU with bound [2Fe-2S] cluster → Flavin adenine dinucleotide oxidized + 6 H+ + 2 IscS sulfur acceptor protein + IscU with two bound [2Fe-2S] clusters in the cytosol. ISC [2Fe-2S] Synthesis II, encoded by NZ_NNSR01000046_1_59 and NZ_NNSR01000046_1_60.
- Flavin adenine dinucleotide reduced + 2 H+ + IscU with two bound [2Fe-2S] clusters → Flavin adenine dinucleotide oxidized + IscU with bound [4Fe-4S] cluster in the cytosol. ISC [4Fe-4S] Reduction, encoded by NZ_NNSR01000046_1_60 or (NZ_NNSR01000046_1_59 and NZ_NNSR01000046_1_60).
- 4 H+ + IscU with bound [4Fe-4S] cluster → [4Fe-4S] iron-sulfur cluster + IscU scaffold protein in the cytosol. ISC [4Fe-4S] Transfer, encoded by NZ_NNSR01000046_1_60 or (NZ_NNSR01000046_1_59 and NZ_NNSR01000046_1_60).
- [4Fe-4S] iron-sulfur cluster + 2 S-Adenosyl-L-methionine + H+ + Nicotinamide adenine dinucleotide + Octanoate (protein bound) → [2Fe-2S] iron-sulfur cluster + 2 5'-Deoxyadenosine + 2 Fe2+ + Lipoate (protein bound) + 2 L-Methionine + Nicotinamide adenine dinucleotide - reduced in the cytosol. Lipoate synthase, no gene assigned.
- [2Fe-2S] iron-sulfur cluster + S-Adenosyl-L-methionine + Dethiobiotin → [2Fe-1S] desulfurated iron-sulfur cluster + Biotin + 5'-Deoxyadenosine + H+ + L-Methionine in the cytosol. Biotin synthase, no gene assigned.
- Dethiobiotin + 2 Sulfur ⇌ Biotin + Hydrogen sulfide in the cytosol. Biotin synthase (EC 2.8.1.6), encoded by NZ_NNSR01000016_1_64.
- 5'-Deoxyadenosine + H2O → 5'-deoxyribose + Adenine in the cytosol. 5'-deoxyadenosine nuclosidase, no gene assigned.
- Fe2+ + Protoporphyrin → 2 H+ + Protoheme in the cytosol. Ferrochelatase (EC 4.99.1.1), no gene assigned.
- Fe2+ + Sirohydrochlorin → 3 H+ + Siroheme in the cytosol. Sirohydrochlorin ferrochelatase (EC 4.99.1.4), encoded by NZ_NNSR01000069_1_86.
- 4 H+ + IscU with bound [2Fe-2S] cluster → [2Fe-2S] iron-sulfur cluster + IscU scaffold protein in the cytosol. ISC [2Fe-2S] Transfer, encoded by NZ_NNSR01000046_1_60 or (NZ_NNSR01000046_1_59 and NZ_NNSR01000046_1_60).
- ATP + Dihydropteroate + L-Glutamate → ADP + 7,8-Dihydrofolate + H+ + Phosphate in the cytosol. Dihydrofolate synthase (EC 6.3.2.17), encoded by NZ_NNSR01000073_1_132.
- 7,8-Dihydrofolate + H+ + Nicotinamide adenine dinucleotide phosphate - reduced ⇌ Nicotinamide adenine dinucleotide phosphate + 5,6,7,8-Tetrahydrofolate in the cytosol. Dihydrofolate reductase (EC 1.5.1.3), no gene assigned.
- ATP + L-Glutamate + TRNA (Glu) → AMP + L-Glutamyl-tRNA(Glu) + Diphosphate in the cytosol. Glutamyl-tRNA synthetase (EC 6.1.1.24), encoded by NZ_NNSR01000073_1_177.
- L-Glutamyl-tRNA(Glu) + H+ + Nicotinamide adenine dinucleotide phosphate - reduced → L-Glutamate 1-semialdehyde + Nicotinamide adenine dinucleotide phosphate + TRNA (Glu) in the cytosol. Glutamyl-tRNA reductase (EC 1.2.1.70), encoded by NZ_NNSR01000069_1_87.
- L-Glutamate 1-semialdehyde ⇌ 5-Amino-4-oxopentanoate in the cytosol. Glutamate-1-semialdehyde aminotransferase (EC 5.4.3.8), encoded by NZ_NNSR01000069_1_82.
- 2 5-Amino-4-oxopentanoate → H+ + 2 H2O + Porphobilinogen in the cytosol. Porphobilinogen synthase (EC 4.2.1.24), encoded by NZ_NNSR01000069_1_83.
- H2O + 4 Porphobilinogen → Hydroxymethylbilane + 4 Ammonium in the cytosol. Hydroxymethylbilane synthase (EC 4.3.1.8), encoded by NZ_NNSR01000069_1_85.
- Hydroxymethylbilane → H2O + Uroporphyrinogen III in the cytosol. Uroporphyrinogen-III synthase (EC 4.2.1.75), encoded by NZ_NNSR01000069_1_84.
- 2 S-Adenosyl-L-methionine + Uroporphyrinogen III → 2 S-Adenosyl-L-homocysteine + Dihydrosirohydrochlorin + H+ in the cytosol. Uroporphyrinogen methyltransferase (EC 2.1.1.107), encoded by NZ_NNSR01000069_1_84 or NZ_NNSR01000069_1_86.
- Dihydrosirohydrochlorin + Nicotinamide adenine dinucleotide → H+ + Nicotinamide adenine dinucleotide - reduced + Sirohydrochlorin in the cytosol. Sirohydrochlorin dehydrogenase (NAD) (EC 1.3.1.76), encoded by NZ_NNSR01000069_1_86.
- 4 H+ + Uroporphyrinogen III → 4 CO2 + Coproporphyrinogen III in the cytosol. Uroporphyrinogen decarboxylase (uroporphyrinogen III) (EC 4.1.1.37), no gene assigned.
- Coproporphyrinogen III + 2 H+ + O2 → 2 CO2 + 2 H2O + Protoporphyrinogen IX in the cytosol. Coproporphyrinogen oxidase (O2 required) (EC 1.3.3.3), encoded by NZ_NNSR01000026_1_84 or NZ_NNSR01000072_1_70.
- 1.5 O2 + Protoporphyrinogen IX → 3 H2O + Protoporphyrin in the cytosol. Protoporphyrinogen oxidase (aerobic) (EC 1.3.3.4), encoded by NZ_NNSR01000045_1_49.
- L-Aspartate + Ubiquinone-8 → H+ + Iminoaspartate + Ubiquinol-8 in the cytosol. L-aspartate oxidase, encoded by NZ_NNSR01000074_1_55.
- Dihydroxyacetone phosphate + Iminoaspartate → 2 H2O + Phosphate + Quinolinate in the cytosol. Quinolinate synthase (EC 2.5.1.72), encoded by NZ_NNSR01000069_1_128.
- 2 H+ + 5-Phospho-alpha-D-ribose 1-diphosphate + Quinolinate → CO2 + Nicotinate D-ribonucleotide + Diphosphate in the cytosol. Nicotinate-nucleotide diphosphorylase (carboxylating) (EC 2.4.2.19), encoded by NZ_NNSR01000074_1_54.
- L-Aspartate + Menaquinone 8 → H+ + Iminoaspartate + Menaquinol 8 in the cytosol. L-aspartate oxidase, encoded by NZ_NNSR01000074_1_55.
- L-Aspartate + Fumarate → H+ + Iminoaspartate + Succinate in the cytosol. L-aspartate oxidase (EC 1.5.99), encoded by NZ_NNSR01000074_1_55.
- L-Aspartate + O2 → H+ + Hydrogen peroxide + Iminoaspartate in the cytosol. L-aspartate oxidase (EC 1.4.3.16), encoded by NZ_NNSR01000074_1_55.
- ATP + Cobinamide + H+ ⇌ Adenosyl cobinamide + Inorganic triphosphate in the cytosol. Cobinamide adenyltransferase (EC 2.5.1.17), encoded by NZ_NNSR01000013_1_36.
- ATP + Cob(I)alamin + H+ ⇌ Adenosylcobalamin + Inorganic triphosphate in the cytosol. Cob(I)alamin adenosyltransferase (EC 2.5.1.17), encoded by NZ_NNSR01000013_1_36.
- ATP + Cobinamide + H2O → Adenosyl cobinamide + Phosphate + Diphosphate in the cytosol. Cobinamide adenyltransferase, encoded by NZ_NNSR01000013_1_36.
- ATP + Cob(I)alamin + H2O → Adenosylcobalamin + Phosphate + Diphosphate in the cytosol. Cob(I)alamin adenosyltransferase (EC 2.5.1.17), encoded by NZ_NNSR01000013_1_36.
- 2,3-dihydroxybenzoylserine + H2O → 2,3-Dihydroxybenzoate + L-Serine in the cytosol. 2,3-dihydroxybenzoylserine hydrolase, no gene assigned.
- 2,3-Dihydroxybenzoate + ATP + H+ → (2,3-Dihydroxybenzoyl)adenylate + Diphosphate in the cytosol. 2,3-dihydroxybenzoate adenylate synthase (EC 2.7.7.58), no gene assigned.
- 3 (2,3-Dihydroxybenzoyl)adenylate + 3 L-seryl-AMP → 6 AMP + Enterochelin + 6 H+ in the cytosol. Enterochelin synthase, no gene assigned.
- ATP + H+ + L-Serine ⇌ Diphosphate + L-seryl-AMP in the cytosol. (L-seryl)adenylate synthase, encoded by NZ_NNSR01000046_1_5.
- ATP + GDP → AMP + H+ + Guanosine 3',5'-bis(diphosphate) in the cytosol. GDP diphosphokinase (EC 2.7.6.5), encoded by NZ_NNSR01000072_1_67.
- H2O + Guanosine 3',5'-bis(diphosphate) → GDP + Diphosphate in the cytosol. Guanosine-3',5'-bis(diphosphate) 3'-diphosphatase (EC 3.1.7.2), no gene assigned.
- Oxidized glutathione + H+ + Nicotinamide adenine dinucleotide phosphate - reduced ⇌ 2 Reduced glutathione + Nicotinamide adenine dinucleotide phosphate in the cytosol. Glutathione oxidoreductase (EC 1.8.1.7), no gene assigned.
- GTP + H2O → 2-Amino-4-hydroxy-6-(erythro-1,2,3-trihydroxypropyl)dihydropteridine triphosphate + Formate + H+ in the cytosol. GTP cyclohydrolase I (EC 3.5.4.16), no gene assigned.
- 2-Amino-4-hydroxy-6-(erythro-1,2,3-trihydroxypropyl)dihydropteridine triphosphate + H2O → Dihydroneopterin monophosphate + H+ + Diphosphate in the cytosol. Dihydroneopterin triphosphate pyrophosphatase (EC 3.6.1.67), encoded by NZ_NNSR01000004_1_3 or NZ_NNSR01000073_1_39.
- Dihydroneopterin monophosphate + H2O → Dihydroneopterin + Phosphate in the cytosol. Dihydroneopterin monophosphate dephosphorylase (EC 3.6.1.-), encoded by NZ_NNSR01000004_1_3.
- ATP + GTP → AMP + Guanosine 3'-diphosphate 5'-triphosphate + H+ in the cytosol. GTP diphosphokinase (EC 2.7.6.5), encoded by NZ_NNSR01000072_1_67.
- Guanosine 3'-diphosphate 5'-triphosphate + H2O → GTP + Diphosphate in the cytosol. Guanosine 3'-diphosphate 5'-triphosphate 3'-diphosphatase (EC 3.1.7.2), no gene assigned.
- 4-Methyl-5-(2-hydroxyethyl)-thiazole + ATP → 4-Methyl-5-(2-phosphoethyl)-thiazole + ADP + H+ in the cytosol. Hydroxyethylthiazole kinase (EC 2.7.1.50), encoded by NZ_NNSR01000038_1_34.
- 4-Amino-5-hydroxymethyl-2-methylpyrimidine + ATP → 4-Amino-2-methyl-5-phosphomethylpyrimidine + ADP + H+ in the cytosol. Hydroxymethylpyrimidine kinase (ATP) (EC 2.7.1.49), encoded by NZ_NNSR01000038_1_37 or NZ_NNSR01000070_1_15.
- 4-Amino-2-methyl-5-phosphomethylpyrimidine + ATP → 2-Methyl-4-amino-5-hydroxymethylpyrimidine diphosphate + ADP in the cytosol. Phosphomethylpyrimidine kinase (EC 2.7.4.7), encoded by NZ_NNSR01000038_1_37.
- 2-Methyl-4-amino-5-hydroxymethylpyrimidine diphosphate + H2O → 4-Amino-2-methyl-5-phosphomethylpyrimidine + H+ + Phosphate in the cytosol. 2-Methyl-4-amino-5-hydroxymethylpyrimidine diphosphatase, encoded by NZ_NNSR01000032_1_26.
- H+ + Octanoyl-ACP (n-C8:0ACP) → Acyl carrier protein + Octanoate (protein bound) in the cytosol. Lipoyl(octanoyl) transferase, no gene assigned.
- 3-Methyl-2-oxobutanoate + H2O + 5,10-Methylenetetrahydrofolate → 2-Dehydropantoate + 5,6,7,8-Tetrahydrofolate in the cytosol. 3-methyl-2-oxobutanoate hydroxymethyltransferase (EC 2.1.2.11), no gene assigned.
- 2-Dehydropantoate + H+ + Nicotinamide adenine dinucleotide phosphate - reduced → Nicotinamide adenine dinucleotide phosphate + (R)-Pantoate in the cytosol. 2-dehydropantoate 2-reductase (EC 1.1.1.169), encoded by NZ_NNSR01000038_1_52.
- Beta-Alanine + ATP + (R)-Pantoate → AMP + H+ + (R)-Pantothenate + Diphosphate in the cytosol. Pantothenate synthase (EC 6.3.2.1), no gene assigned.
- ATP + (R)-Pantothenate → D-4'-Phosphopantothenate + ADP + H+ in the cytosol. Pantothenate kinase (EC 2.7.1.33), encoded by NZ_NNSR01000041_1_7.
- H2O + Nicotinamide adenine dinucleotide → AMP + 2 H+ + NMN in the cytosol. NAD diphosphatase (EC 3.6.1.9), encoded by NZ_NNSR01000072_1_84.
- ATP + H+ + NMN → Nicotinamide adenine dinucleotide + Diphosphate in the cytosol. Nicotinamide-nucleotide adenylyltransferase (EC 2.7.7.18), encoded by NZ_NNSR01000072_1_109.
- ATP + Nicotinamide adenine dinucleotide → ADP + H+ + Nicotinamide adenine dinucleotide phosphate in the cytosol. NAD kinase (EC 2.7.1.23), encoded by NZ_NNSR01000072_1_60.
- H2O + Nicotinamide adenine dinucleotide → ADPribose + H+ + Nicotinamide in the cytosol. NAD nucleosidase (EC 3.5.1.-), no gene assigned.
- H2O + Nicotinamide → Nicotinate + Ammonium in the cytosol. Nicotinamidase (EC 3.5.1.19), encoded by NZ_NNSR01000038_1_42.
- ATP + Deamino-NAD+ + Ammonium → AMP + H+ + Nicotinamide adenine dinucleotide + Diphosphate in the cytosol. NAD synthase (nh3) (EC 6.3.1.5), encoded by NZ_NNSR01000063_1_17.
- O-Succinylbenzoyl-CoA → Coenzyme A + 1,4-Dihydroxy-2-naphthoate in the cytosol. Naphthoate synthase (EC 4.1.3.36), no gene assigned.
- N-((R)-4-Phosphopantothenoyl)-L-cysteine + H+ → CO2 + Pantetheine 4'-phosphate in the cytosol. Phosphopantothenoylcysteine decarboxylase (EC 4.1.1.36), no gene assigned.
- ATP + H+ + Pantetheine 4'-phosphate → Dephospho-CoA + Diphosphate in the cytosol. Pantetheine-phosphate adenylyltransferase (EC 2.7.7.3), encoded by NZ_NNSR01000041_1_26.
- ATP + Dephospho-CoA → ADP + Coenzyme A + H+ in the cytosol. Dephospho-CoA kinase (EC 2.7.1.24), encoded by NZ_NNSR01000073_1_203.
- ATP + Riboflavin → ADP + FMN + H+ in the cytosol. Riboflavin kinase (EC 2.7.1.26), encoded by NZ_NNSR01000032_1_42.
- ATP + FMN + H+ → Flavin adenine dinucleotide oxidized + Diphosphate in the cytosol. FMN adenylyltransferase (EC 2.7.7.2), encoded by NZ_NNSR01000032_1_42.
- ATP + N Ribosylnicotinamide C11H15N2O5 → ADP + H+ + NMN in the cytosol. Ribosylnicotinamide kinase (EC 2.7.1.22), encoded by NZ_NNSR01000023_1_6.
- S-Adenosyl-L-methionine + Nicotinamide adenine dinucleotide phosphate - reduced + L-Tyrosine → P-Cresol + 5'-Deoxyadenosine + Dehydroglycine + H+ + L-Methionine + Nicotinamide adenine dinucleotide phosphate in the cytosol. Tyrosine lyase (EC 4.1.99.19), no gene assigned.
- 4-Hydroxy-L-threonine + ATP → ADP + H+ + O-Phospho-4-hydroxy-L-threonine in the cytosol. 4-Hydroxy-L-threonine kinase (EC 2.7.1), no gene assigned.
- H2O + O-Phospho-4-hydroxy-L-threonine → 4-Hydroxy-L-threonine + Phosphate in the cytosol. 4-Hydroxy-L-threonine synthase (EC 4.2.3.1), encoded by NZ_NNSR01000072_1_139.
- D-Alanine + Pyridoxal 5'-phosphate → Pyridoxamine 5'-phosphate + Pyruvate in the cytosol. D-alanine transaminase, encoded by NZ_NNSR01000073_1_74.
- H2O + Pyridoxine 5'-phosphate → Phosphate + Pyridoxine in the cytosol. Pyridoxine 5-phosphate phosphatase (EC 3.1.3.74), encoded by NZ_NNSR01000032_1_26.
- ATP + Pyridoxine → ADP + H+ + Pyridoxine 5'-phosphate in the cytosol. Pyridoxine kinase (EC 2.7.1.35), encoded by NZ_NNSR01000070_1_15.
- ATP + Pyridoxal → ADP + H+ + Pyridoxal 5'-phosphate in the cytosol. Pyridoxal kinase (EC 2.7.1.35), encoded by NZ_NNSR01000070_1_15.
- H2O + Pyridoxal 5'-phosphate → Phosphate + Pyridoxal in the cytosol. Pyridoxal 5-phosphate phosphatase (EC 3.1.3.74), encoded by NZ_NNSR01000032_1_26.